One subsystem of AGORA2 Helicobacter pylori Hp M5, a genome-scale metabolic model of Helicobacter pylori Hp M5, version 2.01: 8 reactions and 5 genes.
Reactions are grouped by the subsystem they have in other AGORA2 strains.

1. (5-Glutamyl)-peptide:amino-acid 5-glutamyltransferase, EC 2.3.2.2
   L-3-Cyanoalanine + L-glutamate + proton <-> gamma-Glutamyl-beta-cyanoalanine + Water  (cytoplasm)
   Genes: AYS29_RS00030

2. (5-Glutamyl)-peptide:amino-acid 5-glutamyltransferase, EC 2.3.2.2
   L-3-Cyanoalanine + L-glutamate + 2 proton -> gamma-Glutamyl-3-aminopropiononitrile + Carbon dioxide + Water  (cytoplasm)
   Genes: AYS29_RS00030

3. Alanyl Aminopeptidase (Cys-Gly), EC 3.4.11.1, 3.4.11.2, 3.4.11.23, 3.4.13.-, 3.4.13.18
   L-cysteinylglycine + Water -> L-cysteine + Glycine  (cytoplasm)
   Genes: AYS29_RS07295 or AYS29_RS04230

4. Gamma-Glutamylcysteine Synthetase, EC 6.3.2.2
   ATP + L-cysteine + L-glutamate -> ADP + gamma-L-Glutamyl-L-cysteine + proton + hydrogenphosphate  (cytoplasm)

5. Glutathione Synthetase, EC 6.3.2.3
   ATP + gamma-L-Glutamyl-L-cysteine + Glycine -> ADP + Reduced glutathione + proton + hydrogenphosphate  (cytoplasm)

6. Glutathione:poly(4-glutamyl-cysteinyl)glycine 4-glutamylcysteinyltransferase
   (gamma-Glutamylcysteine)n-glycine + Reduced glutathione <-> [Glu(-Cys)]n+1-Gly + Glycine  (cytoplasm)
   Genes: WP_001254545.1

7. Gamma-glutamyltransferase, EC 2.3.2.2
   L-cysteinylglycine + L-glutamate -> Reduced glutathione + Water  (cytoplasm)
   Genes: AYS29_RS00030

8. trypanothione:hydroperoxide oxidoreductase
   N1,N8-Bis(glutathionyl)spermidine + Hydroperoxide <-> Water + ROH + Trypanothione disulfide  (cytoplasm)
   Genes: WP_000412952.1

Subsystem: Glutathione metabolism